Vitamin B2 metabolism in Streptococcus mutans ST6
Subsystem of AGORA2 Streptococcus mutans ST6, a genome-scale metabolic model of Streptococcus mutans ST6, version 2.01. It holds 6 reactions and 11 genes.

reaction | equation | compartment | EC | gene rule | PMID
FERO: Ferroxidase | 4 Fe2+ + 4 H+ + O2 => 4 Fe3+ + 2 H2O | cytosol | 1.16.3.1 | SMU85_RS08535 | -
GTPDPK: GTP diphosphokinase | ATP + GTP => AMP + Guanosine 3-diphosphate 5-triphosphate + H+ | cytosol | 2.7.6.5 | SMU85_RS00745 or (SMU85_RS02020 or yjbM [WP_002262292.1] or SMU85_RS04155) | -
NTD5_a: 5-Nucleotidase (dTMP) | H2O + NMN => phosphate + N-Ribosylnicotinamide | cytosol | 3.1.3.35, 3.1.3.5, 3.1.3.89 | SMU85_RS03790 | -
RBFK: Riboflavin Kinase | ATP + Riboflavin => ADP + FMN + H+ | cytosol | 2.7.1.26 | 857117.3.415_19_17.peg | -
FMNAT: FMN Adenylyltransferase | ATP + FMN + H+ => FAD + Diphosphate | cytosol | 2.7.7.2 | 857117.3.415_19_17.peg | -
FMNRx: FMN reductase | FMN + H+ + NADH => Reduced FMN + NAD+ | cytosol | 1.5.1.29 | I6L88_RS09460 [WP_002263481.1] or I6L88_RS03975 [WP_002262251.1] or I6L88_RS03970 [WP_002264275.1] or WP_002297891.1 | -